filtered-Reactions.tbl (DriesClose/Validation-PaRMMoSaHN): adenine and adenosine salvage II
Organism: an organism or community that the file does not name
4 reactions and 2 genes.

- PRPP + Adenine => H+ + AMP + PPi in the cytosol. AMP:diphosphate phospho-D-ribosyltransferase (EC 2.4.2.7), encoded by KMAKEL_17280.
- PRPP + Guanine => H+ + PPi + GMP in the cytosol. GMP:diphosphate 5-phospho-alpha-D-ribosyltransferase (EC 2.4.2.22), encoded by KMAKEL_14750 or KMAKEL_17280.
- PRPP + 5-Amino-4-imidazolecarboxyamide => H+ + PPi + AICAR in the cytosol. 1-(5'-Phosphoribosyl)-5-amino-4-imidazolecarboxamide:pyrophosphate phosphoribosyltransferase (EC 2.4.2.7), encoded by KMAKEL_17280.
- H+ + PPi + AICAR <=> PRPP + C04051 in the cytosol. adenine phosphoribosyltransferase (EC 2.4.2.7), encoded by KMAKEL_17280.

Genes: KMAKEL_17280, KMAKEL_14750